One subsystem of Leptolyngbya_sp.O-77 (paromita98/RECONSTRUCTION-OF-GENOME-SCALE-METABOLIC-MODEL), a genome-scale metabolic model of an organism or community that the file does not name: 21 reactions and 5 genes.

1. ATP:acetate phosphotransferase, EC 2.7.2.1
   ATP + Acetate <-> ADP + Acetylphosphate  (cytosol)
   Genes: NZ_AP017367_1_369981_371189

2. acetyl-CoA:phosphate acetyltransferase, EC 2.3.1.8
   Phosphate + Acetyl-CoA <-> CoA + Acetylphosphate  (cytosol)
   Genes: NZ_AP017367_1_3553187_3551196

3. Ethanol:NAD+ oxidoreductase, EC 1.1.1.1
   NAD + Ethanol <-> H+ + NADH + Acetaldehyde  (cytosol)
   Genes: NZ_AP017367_1_4647411_4644808

4. acetaldehyde:NAD+ oxidoreductase (CoA-acetylating), EC 1.2.1.10
   NAD + CoA + Acetaldehyde <-> H+ + NADH + Acetyl-CoA  (cytosol)
   Genes: NZ_AP017367_1_4647429_4644823

5. Glycerol:NAD+ oxidoreductase, EC 1.1.1.1
   NAD + Glycerol <-> H+ + NADH + D-Glyceraldehyde  (cytosol)
   Genes: NZ_AP017367_1_4647411_4644808

6. butanal:NAD+ oxidoreductase (CoA-acylating), EC 1.2.1.57
   NAD + CoA + Butanal <-> H+ + NADH + Butyryl-CoA  (cytosol)
   Genes: NZ_AP017367_1_4647429_4644829

7. Retinol:NAD+ oxidoreductase, EC 1.1.1.1
   NAD + Retinol <-> H+ + NADH + Retinal  (cytosol)
   Genes: NZ_AP017367_1_4647411_4644808

8. Propane-1,3-diol:NAD+ 1-oxidoreductase, EC 1.1.1.1
   H+ + NADH + Propanal <-> NAD + Optal  (cytosol)
   Genes: NZ_AP017367_1_4647411_4644808

9. Phenylethylalcohol:NAD+ oxidoreductase, EC 1.1.1.1
   NAD + 2-phenylethanol <-> H+ + NADH + alpha-Tolualdehyde  (cytosol)
   Genes: NZ_AP017367_1_4647411_4644808

10. 4-Hydroxyphenylethanol:NAD+ oxidoreductase, EC 1.1.1.1
   NAD + Tyrosol <-> H+ + NADH + 4-Hydroxyphenylacetaldehyde  (cytosol)
   Genes: NZ_AP017367_1_4647411_4644808

11. rxn03282, EC 1.1.1.1
   NAD + 5beta-Cholestane-3alpha,7alpha,26-triol <-> H+ + NADH + 3alpha,7alpha-Dihydroxy-5beta-cholestan-26-al  (cytosol)
   Genes: NZ_AP017367_1_4647411_4644808

12. 3,4-Dihydroxyphenylethyleneglycol:NAD+ oxidoreductase, EC 1.1.1.1
   NAD + 3,4-Dihydroxyphenylethyleneglycol <-> H+ + NADH + 3,4-Dihydroxymandelaldehyde  (cytosol)
   Genes: NZ_AP017367_1_4647411_4644808

13. 3-Methylbutanol:NAD(P) oxidoreductase, EC 1.1.1.1
   NAD + Isoamyl alcohol <-> H+ + NADH + 3-Methylbutanal  (cytosol)
   Genes: NZ_AP017367_1_4647411_4644808

14. 1-hydroxymethylnaphthalene:NAD+ oxidoreductase, EC 1.1.1.1
   NAD + 1-Naphthalenemethanol <-> H+ + NADH + 1-Naphthaldehyde  (cytosol)
   Genes: NZ_AP017367_1_4647411_4644808

15. (2-naphthyl)methanol:NAD+ oxidoreductase, EC 1.1.1.1
   NAD + (2-Naphthyl)methanol <-> H+ + NADH + 2-Naphthaldehyde  (cytosol)
   Genes: NZ_AP017367_1_4647411_4644808

16. Trichloroethanol:NAD+ oxidoreductase, EC 1.1.1.1
   H+ + NADH + Chloral hydrate -> H2O + NAD + Trichloroethanol  (cytosol)
   Genes: NZ_AP017367_1_4647411_4644808

17. alcophosphamide:NAD+ oxidoreductase, EC 1.1.1.1
   H+ + NADH + Aldophosphamide <-> NAD + Alcophosphamide  (cytosol)
   Genes: NZ_AP017367_1_4647411_4644808

18. 2-phenyl-1,3-propanediol monocarbamate:NAD+ oxidoreductase, EC 1.1.1.1
   NAD + 2-Phenyl-1,3-propanediol monocarbamate <-> H+ + NADH + 3-Carbamoyl-2-phenylpropionaldehyde  (cytosol)
   Genes: NZ_AP017367_1_4647411_4644808

19. 4-hydroxy-5-phenyltetrahydro-1,3-oxazin-2-one:NAD+ oxidoreductase, EC 1.1.1.1
   NAD + 4-Hydroxy-5-phenyltetrahydro-1,3-oxazin-2-one <-> H+ + NADH + 5-Phenyl-1,3-oxazinane-2,4-dione  (cytosol)
   Genes: NZ_AP017367_1_4647411_4644808

20. trans-3-Chloro-2-propene-1-ol:NAD+ oxidoreductase, EC 1.1.1.1
   NAD + trans-3-Chloro-2-propene-1-ol <-> H+ + NADH + 3-Chloroallyl aldehyde  (cytosol)
   Genes: NZ_AP017367_1_4647411_4644808

21. cis-3-Chloro-2-propene-1-ol:NAD+ oxidoreductase, EC 1.1.1.1
   NAD + cis-3-Chloro-2-propene-1-ol <-> H+ + NADH + cis-3-Chloroallyl aldehyde  (cytosol)
   Genes: NZ_AP017367_1_4647411_4644808

Subsystem: ethanolamine utilization